One subsystem of AGORA2 Staphylococcus aureus subsp aureus CIG1612, a genome-scale metabolic model of Staphylococcus aureus subsp aureus CIG1612, version 2.01: 190 reactions and 151 genes (part 1 of 2).

- 2-Oxobutanoate [extracellular space] + H+ [extracellular space] <-> 2-Oxobutanoate [cytosol] + H+ [cytosol]. 2-Oxobutanoate transport via proton symport, reversible, no gene assigned.
- Acetaldehyde [extracellular space] <-> Acetaldehyde [cytosol]. Acetaldehyde Reversible Transport, no gene assigned.
- N-acetyl-D-glucosamine [extracellular space] + Phosphoenolpyruvate [cytosol] -> N-acetyl-D-glucosamine 6-phosphate(2-) [cytosol] + Pyruvate [cytosol]. N-Acetyl-D-glucosamine transport via PEP:Pyr PTS (EC 2.7.1.69), encoded by (DH51_RS15870 or DH51_RS07915) and (DH51_RS07915 or DH51_RS15870) and unknown gene and DH51_RS12065.
- N-acetylneuraminate [extracellular space] + ATP [cytosol] + H2O [cytosol] -> N-acetylneuraminate [cytosol] + ADP [cytosol] + H+ [cytosol] + phosphate [cytosol]. N-acetylneuraminic acid uptake via ABC transporter, no gene assigned.
- (R)-Acetoin [extracellular space] <-> (R)-Acetoin [cytosol]. R acetoin diffusion, no gene assigned.
- Acetate [extracellular space] <-> Acetate [cytosol]. acetate transporter, no gene assigned.
- Adenosine [extracellular space] + H+ [extracellular space] <-> Adenosine [cytosol] + H+ [cytosol]. Adenosine Transport Cnt3, encoded by DH51_RS09455.
- 2-Oxoglutarate [extracellular space] + H+ [extracellular space] <-> 2-Oxoglutarate [cytosol] + H+ [cytosol]. 2-oxoglutarate reversible transport via symport, encoded by DH51_RS06510.
- L-alanyl-L-aspartate [extracellular space] + ATP [cytosol] + H2O [cytosol] -> ADP [cytosol] + L-alanyl-L-aspartate [cytosol] + H+ [cytosol] + phosphate [cytosol]. L-alanyl-L-aspartate transport via ABC system, encoded by (DH51_RS11585 or DH51_RS11605) or (DH51_RS11615 or DH51_RS11575) or (DH51_RS11580 or DH51_RS11600) or DH51_RS05255 or (DH51_RS07755 or DH51_RS11590 or DH51_RS11595).
- L-alanyl-L-glutamine [extracellular space] + ATP [cytosol] + H2O [cytosol] -> ADP [cytosol] + L-alanyl-L-glutamine [cytosol] + H+ [cytosol] + phosphate [cytosol]. L-alanyl-L-glutamine transport via ABC system, encoded by (DH51_RS11585 or DH51_RS11605) or (DH51_RS11615 or DH51_RS11575) or (DH51_RS11600 or DH51_RS11580) or DH51_RS05255 or (DH51_RS11595 or DH51_RS07755 or DH51_RS11590).
- L-alanyl-L-glutamate [extracellular space] + ATP [cytosol] + H2O [cytosol] -> ADP [cytosol] + L-alanyl-L-glutamate [cytosol] + H+ [cytosol] + phosphate [cytosol]. L-alanyl-L-glutamate transport via ABC system, encoded by (DH51_RS11585 or DH51_RS11605) or (DH51_RS11615 or DH51_RS11575) or (DH51_RS11600 or DH51_RS11580) or DH51_RS05255 or (DH51_RS11590 or DH51_RS07755 or DH51_RS11595).
- L-alanylglycine [extracellular space] + ATP [cytosol] + H2O [cytosol] -> ADP [cytosol] + L-alanylglycine [cytosol] + H+ [cytosol] + phosphate [cytosol]. L-alanylglycine transport via ABC system, encoded by (DH51_RS11605 or DH51_RS11585) or (DH51_RS11575 or DH51_RS11615) or (DH51_RS11600 or DH51_RS11580) or DH51_RS05255 or (DH51_RS11590 or DH51_RS07755 or DH51_RS11595).
- L-alanyl-L-histidine [extracellular space] + ATP [cytosol] + H2O [cytosol] -> ADP [cytosol] + L-alanyl-L-histidine [cytosol] + H+ [cytosol] + phosphate [cytosol]. L-alanyl-L-histidine transport via ABC system, encoded by (DH51_RS11585 or DH51_RS11605) or (DH51_RS11575 or DH51_RS11615) or (DH51_RS11580 or DH51_RS11600) or DH51_RS05255 or (DH51_RS11595 or DH51_RS07755 or DH51_RS11590).
- L-alanyl-L-leucine [extracellular space] + ATP [cytosol] + H2O [cytosol] -> ADP [cytosol] + L-alanyl-L-leucine [cytosol] + H+ [cytosol] + phosphate [cytosol]. L-alanyl-L-leucine transport via ABC system, encoded by (DH51_RS11585 or DH51_RS11605) or (DH51_RS11615 or DH51_RS11575) or (DH51_RS11580 or DH51_RS11600) or DH51_RS05255 or (DH51_RS11590 or DH51_RS07755 or DH51_RS11595).
- L-alanine [extracellular space] <-> L-alanine [cytosol]. Transport of Alanine via Pat4, encoded by 931448.3.275.peg or 931448.3.2299.peg.
- L-alanyl-L-threonine [extracellular space] + ATP [cytosol] + H2O [cytosol] -> ADP [cytosol] + L-alanyl-L-threonine [cytosol] + H+ [cytosol] + phosphate [cytosol]. L-alanyl-L-threonine transport via ABC system, encoded by (DH51_RS11605 or DH51_RS11585) or (DH51_RS11575 or DH51_RS11615) or (DH51_RS11580 or DH51_RS11600) or DH51_RS05255 or (DH51_RS11590 or DH51_RS07755 or DH51_RS11595).
- L-alanine [extracellular space] + H+ [extracellular space] -> L-alanine [cytosol] + H+ [cytosol]. L-alanine transport in via proton symport, encoded by DH51_RS13635.
- L-alanine [extracellular space] + Sodium [extracellular space] -> L-alanine [cytosol] + Sodium [cytosol]. Alanine-Sodium Symporter, encoded by DH51_RS11700.
- Arbutin [extracellular space] + Phosphoenolpyruvate [cytosol] -> Arbutin 6-phosphate [cytosol] + Pyruvate [cytosol]. arbutin transport via PEP:Pyr PTS, encoded by unknown gene and DH51_RS12065 and unknown genes.
- L-arabinose [extracellular space] + ATP [cytosol] + H2O [cytosol] -> ADP [cytosol] + L-arabinose [cytosol] + H+ [cytosol] + phosphate [cytosol]. L-arabinose transport via ABC system (EC 3.6.3.17), encoded by DH51_RS07625.
- L-arginine [extracellular space] + ATP [cytosol] + H2O [cytosol] -> ADP [cytosol] + L-arginine [cytosol] + H+ [cytosol] + phosphate [cytosol]. L-arginine transport via ABC system (EC 3.6.3.21), encoded by 931448.3.2468_30.peg.
- L-arginine [extracellular space] + Ornithine [cytosol] <-> L-arginine [cytosol] + Ornithine [extracellular space]. Y+Lat2 Utilized Transport, encoded by 931448.3.1683.peg or 931448.3.469.peg.
- Arsenobetaine [extracellular space] + ATP [cytosol] + H2O [cytosol] -> ADP [cytosol] + Arsenobetaine [cytosol] + H+ [cytosol] + phosphate [cytosol]. arsenobetaine transport in via ABC system, encoded by unknown gene and DH51_RS10535 and unknown gene.
- Arsenobetaine [extracellular space] + H+ [extracellular space] <-> Arsenobetaine [cytosol] + H+ [cytosol]. arsenobetaine transport in via proton symport, encoded by DH51_RS03740 or DH51_RS13595.
- arsenite [extracellular space] <-> arsenite [cytosol]. arsenite transport via diffusion, encoded by DH51_RS16140.
- arsenate [extracellular space] <-> arsenate [cytosol]. Arsenate transport via permease, encoded by DH51_RS16140.
- L-aspartate [extracellular space] + H+ [extracellular space] <-> L-aspartate [cytosol] + H+ [cytosol]. L-aspartate reversible transport via proton symport, encoded by DH51_RS04780.
- ATP [cytosol] + Biotin [extracellular space] + H2O [cytosol] -> ADP [cytosol] + Biotin [cytosol] + H+ [cytosol] + phosphate [cytosol]. Biotin transport via ABC system, encoded by 931448.3.118_16.peg.
- Benzamide [extracellular space] + H+ [extracellular space] <-> Benzamide [cytosol] + H+ [cytosol]. Benzamide transport via proton symport, no gene assigned.
- benzoate [cytosol] -> benzoate [extracellular space]. beta-glucuronidase reaction product export Benzoate, no gene assigned.
- calcium(2+) [extracellular space] + H+ [cytosol] -> calcium(2+) [cytosol] + H+ [extracellular space]. Calcium transport via proton antiport, irreversible, no gene assigned.
- ATP [cytosol] + Cadmium [cytosol] + H2O [cytosol] -> ADP [cytosol] + Cadmium [extracellular space] + H+ [cytosol] + phosphate [cytosol]. cadmium transport out via ABC system (EC 3.6.3.3, 3.6.3.46), encoded by DH51_RS05770.
- ATP [cytosol] + L-cysteinylglycine [extracellular space] + H2O [cytosol] -> ADP [cytosol] + L-cysteinylglycine [cytosol] + H+ [cytosol] + phosphate [cytosol]. L-cysteinylglycine transport via ABC system, encoded by (DH51_RS11605 or DH51_RS11585) or (DH51_RS11575 or DH51_RS11615) or (DH51_RS11600 or DH51_RS11580) or DH51_RS05255 or (DH51_RS11595 or DH51_RS11590 or DH51_RS07755).
- ATP [cytosol] + Choline [extracellular space] + H2O [cytosol] -> ADP [cytosol] + Choline [cytosol] + H+ [cytosol] + phosphate [cytosol]. choline transport via ABC system, encoded by (DH51_RS05150 and DH51_RS05145 and DH51_RS05135 and DH51_RS05140) or DH51_RS10540.
- Choline [extracellular space] + H+ [extracellular space] <-> Choline [cytosol] + H+ [cytosol]. choline transport via proton symport, reversible, encoded by DH51_RS06070.
- ATP [cytosol] + Choline sulfate [extracellular space] + H2O [cytosol] -> ADP [cytosol] + Choline sulfate [cytosol] + H+ [cytosol] + phosphate [cytosol]. Choline ABC transport, encoded by DH51_RS05150 and DH51_RS05140 and DH51_RS05135 and DH51_RS05145.
- CO2 [extracellular space] <-> CO2 [cytosol]. CO2 Transporter via Diffusion, no gene assigned.
- Co2+ [cytosol] <-> Co2+ [extracellular space]. cobalt transport in/out via permease (no H+), encoded by DH51_RS04580 or DH51_RS04750.
- ATP [cytosol] + L-Carnitine [extracellular space] + H2O [cytosol] -> ADP [cytosol] + L-Carnitine [cytosol] + H+ [cytosol] + phosphate [cytosol]. L-carnitine transport via ABC system, encoded by DH51_RS05150 and DH51_RS05145 and DH51_RS05140 and DH51_RS05135.
- ATP [cytosol] + crotonobetaine [extracellular space] + H2O [cytosol] -> ADP [cytosol] + crotonobetaine [cytosol] + H+ [cytosol] + phosphate [cytosol]. Crotono-betaine ABC transport, encoded by unknown genes and DH51_RS10535.
- ATP [cytosol] + L-cysteine [extracellular space] + H2O [cytosol] -> ADP [cytosol] + L-cysteine [cytosol] + H+ [cytosol] + phosphate [cytosol]. L-cysteine transport via ABC system (EC 3.6.3.21), encoded by DH51_RS04930.
- Cytidine [extracellular space] + H+ [extracellular space] -> Cytidine [cytosol] + H+ [cytosol]. cytidine transport in via proton symport, encoded by DH51_RS09455.
- Cytidine [extracellular space] + Sodium [extracellular space] -> Cytidine [cytosol] + Sodium [cytosol]. Cytidine Transport in via Sodium Symport, encoded by DH51_RS08200.
- Diacetyl [cytosol] + H+ [extracellular space] -> Diacetyl [extracellular space] + H+ [cytosol]. diacetyl transport out via proton antiport, no gene assigned.
- 2-deoxyadenosine [extracellular space] + H+ [extracellular space] <-> 2-deoxyadenosine [cytosol] + H+ [cytosol]. deoxyadenosine transport in via proton symport reversible, encoded by DH51_RS09455 and unknown gene.
- D-alanine [extracellular space] + H+ [extracellular space] <-> D-alanine [cytosol] + H+ [cytosol]. D-Alanine Transport via Proton Symport, encoded by (DH51_RS15705 or DH51_RS05085) or DH51_RS13635 or ((DH51_RS15705 or DH51_RS05085) and unknown gene).
- Deoxycytidine [extracellular space] + H+ [extracellular space] <-> Deoxycytidine [cytosol] + H+ [cytosol]. deoxycytidine transport in via proton symport reversible, encoded by DH51_RS09455.
- ATP [cytosol] + Gemcitabine [extracellular space] + H2O [cytosol] -> ADP [cytosol] + Gemcitabine [cytosol] + H+ [cytosol] + phosphate [cytosol]. Gemcitabine (2,2-difluorodeoxycytidine) Purine nucleoside ABC transporter, no gene assigned.
- 2,2-Difluorodeoxyuridine [cytosol] -> 2,2-Difluorodeoxyuridine [extracellular space]. 2,2-Difluorodeoxyuridine export, no gene assigned.
- Deoxyguanosine [extracellular space] + H+ [extracellular space] -> Deoxyguanosine [cytosol] + H+ [cytosol]. deoxyguanosine transport in via proton symport, encoded by DH51_RS09455.
- Deoxyinosine [extracellular space] + H+ [extracellular space] -> Deoxyinosine [cytosol] + H+ [cytosol]. deoxyinosine transport in via proton symport, encoded by DH51_RS09455.
- ATP [cytosol] + 2-deoxy-D-ribose [extracellular space] + H2O [cytosol] -> ADP [cytosol] + 2-deoxy-D-ribose [cytosol] + H+ [cytosol] + phosphate [cytosol]. Deoxyribose transport via ABC system, encoded by DH51_RS07940 and unknown genes.
- H+ [extracellular space] + D-serine [extracellular space] <-> H+ [cytosol] + D-serine [cytosol]. d_Serine transport via proton symport, encoded by DH51_RS15705 or DH51_RS05085.
- Deoxyuridine [extracellular space] + H+ [extracellular space] -> Deoxyuridine [cytosol] + H+ [cytosol]. deoxyuridine transport in via proton symport, encoded by DH51_RS09455.
- H+ [extracellular space] + D-lactate [extracellular space] <-> H+ [cytosol] + D-lactate [cytosol]. D-Lactate Transport via Proton Symport, no gene assigned.
- Ethanol [extracellular space] + H+ [extracellular space] <-> Ethanol [cytosol] + H+ [cytosol]. ethanol reversible transport via proton symport, no gene assigned.
- L-Fucose 1-phosphate [extracellular space] + 2 phosphate [cytosol] <-> L-Fucose 1-phosphate [cytosol] + 2 phosphate [extracellular space]. Fucose 1-phosphate transport via phosphate antiport, encoded by DH51_RS07665.
- ATP [cytosol] + Fe2+ [extracellular space] + H2O [cytosol] -> ADP [cytosol] + Fe2+ [cytosol] + H+ [cytosol] + phosphate [cytosol]. iron (II) transport via ABC system, encoded by DH51_RS05900 or DH51_RS05730.
- ATP [cytosol] + Fe3+ [extracellular space] + H2O [cytosol] -> ADP [cytosol] + Fe3+ [cytosol] + H+ [cytosol] + phosphate [cytosol]. iron (III) transport via ABC system (EC 3.6.3.30), no gene assigned.
- Fe3+ [extracellular space] -> Fe3+ [cytosol]. iron III transport, encoded by DH51_RS08360 and DH51_RS08355.
- ATP [cytosol] + Ferrichrome [extracellular space] + H2O [cytosol] -> ADP [cytosol] + Ferrichrome [cytosol] + H+ [cytosol] + phosphate [cytosol]. Ferrichrome transport via ABC module, encoded by ((DH51_RS10610 or DH51_RS10605) and DH51_RS10620 and DH51_RS10615) or (DH51_RS10155 and unknown genes or (DH51_RS03670 and DH51_RS03675) or (DH51_RS11835 or DH51_RS06920 or DH51_RS03680).
- ATP [cytosol] + 2 Citrate [extracellular space] + Fe3+ [extracellular space] + H2O [cytosol] -> ADP [cytosol] + 2 Citrate [cytosol] + Fe3+ [cytosol] + H+ [cytosol] + phosphate [cytosol]. iron (III) dicitrate transport via ABC system, encoded by DH51_RS09970.
- ATP [cytosol] + Folate [cytosol] + H2O [cytosol] -> ADP [cytosol] + Folate [extracellular space] + H+ [cytosol] + phosphate [cytosol]. Folate Transport by ABCa11, encoded by 931448.3.58_27.peg or 931448.3.59_27.peg.
- Formate [extracellular space] + H+ [extracellular space] <-> Formate [cytosol] + H+ [cytosol]. formate transport in via proton symport, encoded by DH51_RS04875 or DH51_RS08155.
- D-Fructose [extracellular space] + Phosphoenolpyruvate [cytosol] -> D-Fructose 1-phosphate [cytosol] + Pyruvate [cytosol]. D-fructose transport via PEP:Pyr PTS, encoded by DH51_RS10415 and DH51_RS10415 and DH51_RS10415 and unknown gene and DH51_RS12065.
- D-Glucose 6-phosphate [extracellular space] + 2 phosphate [cytosol] -> D-Glucose 6-phosphate [cytosol] + 2 phosphate [extracellular space]. Glucose-6-phosphate transport via phosphate antiport, encoded by DH51_RS07665.
- galactitol [extracellular space] + Phosphoenolpyruvate [cytosol] -> Galactitol 1-phosphate [cytosol] + Pyruvate [cytosol]. Galactitol transport via PEP:Pyr PTS, encoded by DH51_RS07810 and DH51_RS07815 and DH51_RS07820 and unknown gene and DH51_RS12065.
- ATP [cytosol] + D-Galactose [extracellular space] + H2O [cytosol] -> ADP [cytosol] + D-Galactose [cytosol] + H+ [cytosol] + phosphate [cytosol]. D-galactose transport via ABC system (EC 3.6.3.17), no gene assigned.
- D-Glucosamine [extracellular space] + Phosphoenolpyruvate [cytosol] -> D-Glucosamine 6-phosphate [cytosol] + Pyruvate [cytosol]. D-glucosamine transport via PEP:Pyr PTS, encoded by DH51_RS12065 and unknown gene.
- ATP [cytosol] + gamma-butyrobetaine [extracellular space] + H2O [cytosol] -> ADP [cytosol] + gamma-butyrobetaine [cytosol] + H+ [cytosol] + phosphate [cytosol]. gbbtn[c] ABC transport, encoded by unknown genes and DH51_RS10535.
- D-gluconate [extracellular space] + H+ [extracellular space] <-> D-gluconate [cytosol] + H+ [cytosol]. D-gluconate transport via proton symport, reversible, encoded by DH51_RS05440.
- ATP [cytosol] + D-glucose [extracellular space] + H2O [cytosol] -> ADP [cytosol] + D-glucose [cytosol] + H+ [cytosol] + phosphate [cytosol]. D-glucose transport via ABC system (EC 3.6.3.17), encoded by DH51_RS07625.
- D-glucose [extracellular space] + Phosphoenolpyruvate [cytosol] -> D-Glucose 6-phosphate [cytosol] + Pyruvate [cytosol]. D-glucose transport via PEP:Pyr PTS, encoded by ((DH51_RS07535 or DH51_RS14005 or DH51_RS05655) and (DH51_RS05655 or DH51_RS07535) and (DH51_RS07535 or DH51_RS05655)) or ((DH51_RS05655 or DH51_RS07535) and (DH51_RS07535 or DH51_RS14005 or DH51_RS05655) and (DH51_RS07535 or DH51_RS05655) and DH51_RS12065 and unknown gene) or (DH51_RS07790 and DH51_RS07790).
- ATP [cytosol] + L-glutamine [extracellular space] + H2O [cytosol] -> ADP [cytosol] + L-glutamine [cytosol] + H+ [cytosol] + phosphate [cytosol]. L-glutamine transport via ABC system (EC 3.6.3.21), encoded by 931448.3.2467_24.peg.
- ATP [cytosol] + L-glutamate [extracellular space] + H2O [cytosol] -> ADP [cytosol] + L-glutamate [cytosol] + H+ [cytosol] + phosphate [cytosol]. L-glutamate transport via ABC system (EC 3.6.3.21), encoded by DH51_RS16645.
- L-glutamate [extracellular space] + H+ [extracellular space] <-> L-glutamate [cytosol] + H+ [cytosol]. L-glutamate transport via proton symport, reversible, encoded by DH51_RS04780.
- ATP [cytosol] + Glycyl-L-asparagine [extracellular space] + H2O [cytosol] -> ADP [cytosol] + Glycyl-L-asparagine [cytosol] + H+ [cytosol] + phosphate [cytosol]. Glycyl-L-asparagine transport via ABC system, encoded by (DH51_RS11605 or DH51_RS11585) or (DH51_RS11575 or DH51_RS11615) or (DH51_RS11580 or DH51_RS11600) or DH51_RS05255 or (DH51_RS11590 or DH51_RS07755 or DH51_RS11595).
- ATP [cytosol] + Glycyl-L-aspartate [extracellular space] + H2O [cytosol] -> ADP [cytosol] + Glycyl-L-aspartate [cytosol] + H+ [cytosol] + phosphate [cytosol]. Glycyl-L-aspartate transport via ABC system, encoded by (DH51_RS11605 or DH51_RS11585) or (DH51_RS11615 or DH51_RS11575) or (DH51_RS11600 or DH51_RS11580) or DH51_RS05255 or (DH51_RS07755 or DH51_RS11590 or DH51_RS11595).
- ATP [cytosol] + glycine betaine [extracellular space] + H2O [cytosol] -> ADP [cytosol] + glycine betaine [cytosol] + H+ [cytosol] + phosphate [cytosol]. Glycine betaine transport via ABC system, encoded by (DH51_RS10535 and unknown genes or DH51_RS10535.
- glycine betaine [extracellular space] + H+ [extracellular space] <-> glycine betaine [cytosol] + H+ [cytosol]. Glycine betaine transport via proton symport, reversible, encoded by DH51_RS13595 or DH51_RS03740.
- Glycerol 3-phosphate [extracellular space] + H+ [extracellular space] -> Glycerol 3-phosphate [cytosol] + H+ [cytosol]. glycerol-3-phosphate transport in via proton symport irreversible, encoded by DH51_RS08320.
- ATP [cytosol] + Gly-Cys [extracellular space] + H2O [cytosol] -> ADP [cytosol] + Gly-Cys [cytosol] + H+ [cytosol] + phosphate [cytosol]. Gly-Cys ABC transporter, encoded by (DH51_RS11585 or DH51_RS11605) or (DH51_RS11575 or DH51_RS11615) or (DH51_RS11580 or DH51_RS11600) or DH51_RS05255 or (DH51_RS11595 or DH51_RS11590 or DH51_RS07755).
- Glycerol [cytosol] <-> Glycerol [extracellular space]. Glycerol Transport via Channel, encoded by DH51_RS13200.
- ATP [cytosol] + Glycyl-L-glutamine [extracellular space] + H2O [cytosol] -> ADP [cytosol] + Glycyl-L-glutamine [cytosol] + H+ [cytosol] + phosphate [cytosol]. Glycyl-L-glutamine transport via ABC system, encoded by (DH51_RS11585 or DH51_RS11605) or (DH51_RS11575 or DH51_RS11615) or (DH51_RS11600 or DH51_RS11580) or DH51_RS05255 or (DH51_RS11595 or DH51_RS11590 or DH51_RS07755).
- ATP [cytosol] + Glycyl-L-glutamate [extracellular space] + H2O [cytosol] -> ADP [cytosol] + Glycyl-L-glutamate [cytosol] + H+ [cytosol] + phosphate [cytosol]. Glycyl-L-glutamate transport via ABC system, encoded by (DH51_RS11605 or DH51_RS11585) or (DH51_RS11615 or DH51_RS11575) or (DH51_RS11600 or DH51_RS11580) or DH51_RS05255 or (DH51_RS11590 or DH51_RS07755 or DH51_RS11595).
- Glycylleucine [extracellular space] + H+ [extracellular space] -> Glycylleucine [cytosol] + H+ [cytosol]. Transport of Glycylleucine by the Apical Pept1 Amino Acid Transporters, encoded by (DH51_RS11585 or DH51_RS11605) or (DH51_RS11615 or DH51_RS11575) or (DH51_RS11600 or DH51_RS11580) or DH51_RS05255 or (DH51_RS11590 or DH51_RS07755 or DH51_RS11595).
- ATP [cytosol] + Glycyl-L-methionine [extracellular space] + H2O [cytosol] -> ADP [cytosol] + Glycyl-L-methionine [cytosol] + H+ [cytosol] + phosphate [cytosol]. Glycyl-L-methionine transport via ABC system, encoded by (DH51_RS11585 or DH51_RS11605) or (DH51_RS11615 or DH51_RS11575) or (DH51_RS11600 or DH51_RS11580) or DH51_RS05255 or (DH51_RS11595 or DH51_RS11590 or DH51_RS07755).
- ATP [cytosol] + Glycylphenylalanine [extracellular space] + H2O [cytosol] -> ADP [cytosol] + Glycylphenylalanine [cytosol] + H+ [cytosol] + phosphate [cytosol]. Glycyl-L-phenylalanine transport via ABC system, encoded by (DH51_RS11605 or DH51_RS11585) or (DH51_RS11575 or DH51_RS11615) or (DH51_RS11580 or DH51_RS11600) or DH51_RS05255 or (DH51_RS11590 or DH51_RS07755 or DH51_RS11595).

Subsystem: Transport, extracellular